One subsystem of Bacteroides cellulosilyticus DSM 14838 (cgj-tang/MAMBO_MCMC_run), a genome-scale metabolic model of Bacteroides cellulosilyticus DSM 14838: 5 reactions and 7 genes.
The model file names no subsystems; reactions are grouped by the subsystem or pathway that their identifiers have in BiGG, VMH, KEGG or MetaCyc, so a group may be only a fragment of its pathway.

1. L-aspartate oxidase, EC 1.4.3.16
   L-aspartate(1-) + FMN => Reduced FMN + H+ + Iminoaspartate  (cytosol)
   Genes: 537012.5.peg.1774 [g143]

2. NAD synthase (glutamine-hydrolysing), EC 6.3.5.1
   ATP + Deamino-NAD+ + L-glutamine + H2O => AMP + L-glutamate(1-) + H+ + NAD+ + Diphosphate  (cytosol)
   Genes: 0000000.0.peg.4976 [g577]

3. Nicotinate D-ribonucleotide phosphohydrolase, EC 3.1.3.5
   H2O + Nicotinate D-ribonucleotide => Nicotinate D-ribonucleoside + phosphate  (cytosol)
   Genes: (0000000.0.peg.2068 [g592] and 0000000.0.peg.2069 [g593]) or 0000000.0.peg.5033 [g3]

4. nucleotide phosphatase, EC 2.4.2.1
   H+ + Nicotinate + alpha-D-Ribose 1-phosphate <=> Nicotinate D-ribonucleoside + phosphate  (cytosol)
   Genes: 0000000.0.peg.3416 [g285] or 0000000.0.peg.891 [g286]

5. purine-nucleoside phosphorylase, EC 3.4.2.1
   phosphate + N-Ribosylnicotinamide <=> H+ + Nicotinamide + alpha-D-Ribose 1-phosphate  (cytosol)
   Genes: 0000000.0.peg.3416 [g285] or 0000000.0.peg.891 [g286]

Genes: 537012.5.peg.1774, 0000000.0.peg.4976, 0000000.0.peg.3416, 0000000.0.peg.891, 0000000.0.peg.2068, 0000000.0.peg.2069, 0000000.0.peg.5033

Subsystem: NAD Metabolism